Arginine and proline metabolism in an organism or community that the file does not name
Subsystem of NT5002 (franciscozorrilla/melanie_screen_GEMs), a genome-scale metabolic model of an organism or community that the file does not name. It holds 18 reactions and 15 genes.
The model file names no subsystems; reactions are grouped by the subsystem or pathway that their identifiers have in BiGG, VMH, KEGG or MetaCyc, so a group may be only a fragment of its pathway.

1. Acetylornithine transaminase (ACOTA), EC 2.6.1.11
   N2-Acetyl-L-ornithine + 2-Oxoglutarate <=> N-Acetyl-L-glutamate 5-semialdehyde + L-Glutamate  (cytosol)
   Genes: NZ_CP072255_1_3017

2. N-acetyl-g-glutamyl-phosphate reductase (AGPR), EC 1.2.1.38
   N-Acetyl-L-glutamate 5-semialdehyde + Nicotinamide adenine dinucleotide phosphate + Phosphate <=> N-Acetyl-L-glutamyl 5-phosphate + H+ + Nicotinamide adenine dinucleotide phosphate - reduced  (cytosol)
   Genes: NZ_CP072255_1_3016

3. N-acetylornithine deacetylase (NACODA)
   N-Acetyl-L-glutamate 5-semialdehyde + H2O => Acetate + L-Glutamate 5-semialdehyde  (cytosol)
   Genes: NZ_CP072255_1_3175

4. L-glutamate 5-semialdehyde dehydratase (spontaneous) (G5SADs)
   L-Glutamate 5-semialdehyde => 1-Pyrroline-5-carboxylate + H+ + H2O  (cytosol)
   Genes: none (spontaneous)

5. Pyrroline-5-carboxylate reductase (P5CR), EC 1.5.1.2
   1-Pyrroline-5-carboxylate + 2 H+ + Nicotinamide adenine dinucleotide phosphate - reduced => Nicotinamide adenine dinucleotide phosphate + L-Proline  (cytosol)
   Genes: NZ_CP072255_1_3018

6. Pyrroline-5-carboxylate reductase(nadh) (P5CRx), EC 1.5.99.8
   1-Pyrroline-5-carboxylate + 2 H+ + Nicotinamide adenine dinucleotide - reduced => Nicotinamide adenine dinucleotide + L-Proline  (cytosol)
   Genes: NZ_CP072255_1_3018

7. N-acetylglutamate synthase (ACGS), EC 2.3.1.1
   Acetyl-CoA + L-Glutamate => N-Acetyl-L-glutamate + Coenzyme A + H+  (cytosol)

8. Acetylglutamate kinase (ACGK), EC 2.7.2.8
   N-Acetyl-L-glutamate + ATP => N-Acetyl-L-glutamyl 5-phosphate + ADP  (cytosol)
   Genes: NZ_CP072255_1_3773

9. Glutamate 5-kinase (GLU5K), EC 2.7.2.11
   ATP + L-Glutamate => ADP + L-Glutamate 5-phosphate  (cytosol)
   Genes: NZ_CP072255_1_3053

10. Glutamate-5-semialdehyde dehydrogenase (G5SD), EC 1.2.1.41
   L-Glutamate 5-phosphate + H+ + Nicotinamide adenine dinucleotide phosphate - reduced => L-Glutamate 5-semialdehyde + Nicotinamide adenine dinucleotide phosphate + Phosphate  (cytosol)
   Genes: NZ_CP072255_1_3054

11. Glutamate 5 semialdehyde dehydrogenase (G5SD2), EC 1.2.1.41
   L-Glutamate 5-phosphate + H+ + Nicotinamide adenine dinucleotide - reduced => L-Glutamate 5-semialdehyde + Nicotinamide adenine dinucleotide + Phosphate  (cytosol)
   Genes: NZ_CP072255_1_3054

12. Aminopeptidase (pro-gly) (AMPTASEPG)
   H2O + L-Prolinylglycine => Glycine + L-Proline  (cytosol)
   Genes: NZ_CP072255_1_109 or NZ_CP072255_1_535

13. Arginine decarboxylase (ARGDCpp), EC 4.1.1.19
   L-Arginine + H+ => Agmatine + CO2  (periplasm)
   Genes: NZ_CP072255_1_3772

14. Carbamoyl-phosphate synthase (glutamine-hydrolysing) (CBPS), EC 6.3.5.5
   2 ATP + L-Glutamine + H2O + Bicarbonate => 2 ADP + Carbamoyl phosphate + L-Glutamate + 2 H+ + Phosphate  (cytosol)
   Genes: NZ_CP072255_1_1792 or (NZ_CP072255_1_1792 and NZ_CP072255_1_1793)

15. Ornithine carbamoyltransferase (OCBT), EC 2.1.3.3
   Carbamoyl phosphate + Ornithine <=> L-Citrulline + H+ + Phosphate  (cytosol)
   Genes: NZ_CP072255_1_3055

16. Argininosuccinate synthase (ARGSS), EC 6.3.4.5
   L-Aspartate + ATP + L-Citrulline => AMP + N(omega)-(L-Arginino)succinate + H+ + Diphosphate  (cytosol)
   Genes: NZ_CP072255_1_3014

17. Argininosuccinate lyase (ARGSL), EC 4.3.2.1
   N(omega)-(L-Arginino)succinate <=> L-Arginine + Fumarate  (cytosol)
   Genes: NZ_CP072255_1_3040

18. Arginine decarboxylase (ARGDC), EC 4.1.1.19
   L-Arginine + H+ => Agmatine + CO2  (cytosol)
   Genes: NZ_CP072255_1_3772

Genes: NZ_CP072255_1_3773, NZ_CP072255_1_3017, NZ_CP072255_1_3016, NZ_CP072255_1_109, NZ_CP072255_1_535, NZ_CP072255_1_3772, NZ_CP072255_1_3040, NZ_CP072255_1_3014, NZ_CP072255_1_1792, NZ_CP072255_1_1793, NZ_CP072255_1_3054, NZ_CP072255_1_3053, NZ_CP072255_1_3175, NZ_CP072255_1_3055, NZ_CP072255_1_3018